A KEGG organism pathway
Organism: Candidatus Methanomassiliicoccus intestinalis Issoire-Mx1 (Prokaryotes > Archaea > Thermoplasmatota > Methanomassiliicoccus) (part 1 of 4)
Projected from a reference pathway through KEGG orthologs, so not all of it need apply to this organism.

Reaction sequence 1:
Step 1: Pyruvate <=> (S)-2-Acetolactate. (S)-2-Acetolactate + CO2 <=> 2 Pyruvate (R00226, EC 2.2.1.6). Catalysed by acetolactate synthase I/II/III large subunit: MMINT_02270, MMINT_12080; acetolactate synthase I/III small subunit: MMINT_12090.
Step 2: (S)-2-Acetolactate <=> 3-Hydroxy-3-methyl-2-oxobutanoic acid (R05071, EC 1.1.1.86). Catalysed by ketol-acid reductoisomerase: MMINT_02280.
Step 3: 3-Hydroxy-3-methyl-2-oxobutanoic acid => (R)-2,3-Dihydroxy-3-methylbutanoate. (R)-2,3-Dihydroxy-3-methylbutanoate + NADP+ <=> 3-Hydroxy-3-methyl-2-oxobutanoic acid + NADPH + H+ (R04440, EC 1.1.1.86). Catalysed by ketol-acid reductoisomerase: MMINT_02280.
- Alternative to steps 2-3: (S)-2-Acetolactate => (R)-2,3-Dihydroxy-3-methylbutanoate. (R)-2,3-Dihydroxy-3-methylbutanoate + NADP+ <=> (S)-2-Acetolactate + NADPH + H+ (R04439, EC 1.1.1.86). Catalysed by ketol-acid reductoisomerase: MMINT_02280.
Step 4: (R)-2,3-Dihydroxy-3-methylbutanoate <=> 3-Methyl-2-oxobutanoic acid. (R)-2,3-Dihydroxy-3-methylbutanoate <=> 3-Methyl-2-oxobutanoic acid + H2O (R04441, EC 4.2.1.9). Catalysed by dihydroxy-acid dehydratase: MMINT_14670.
Step 5: 3-Methyl-2-oxobutanoic acid <=> L-Valine. L-Valine + 2-Oxoglutarate <=> 3-Methyl-2-oxobutanoic acid + L-Glutamate (R01214, EC 2.6.1.42). Catalysed by branched-chain amino acid aminotransferase: MMINT_00560, MMINT_14310.
Step 6: New starting compound: 2-Oxobutanoate <=> (S)-2-Aceto-2-hydroxybutanoate. Pyruvate + 2-Oxobutanoate <=> (S)-2-Aceto-2-hydroxybutanoate + CO2 (R08648, EC 2.2.1.6). Catalysed by acetolactate synthase I/II/III large subunit: MMINT_02270, MMINT_12080; acetolactate synthase I/III small subunit: MMINT_12090.
Step 7: (S)-2-Aceto-2-hydroxybutanoate <=> (R)-3-Hydroxy-3-methyl-2-oxopentanoate (R05069, EC 1.1.1.86). Catalysed by ketol-acid reductoisomerase: MMINT_02280.
Step 8: (R)-3-Hydroxy-3-methyl-2-oxopentanoate => (R)-2,3-Dihydroxy-3-methylpentanoate. (R)-2,3-Dihydroxy-3-methylpentanoate + NADP+ <=> (R)-3-Hydroxy-3-methyl-2-oxopentanoate + NADPH + H+ (R05068, EC 1.1.1.86). Catalysed by ketol-acid reductoisomerase: MMINT_02280.
Step 9: (R)-2,3-Dihydroxy-3-methylpentanoate <=> (S)-3-Methyl-2-oxopentanoic acid. (R)-2,3-Dihydroxy-3-methylpentanoate <=> (S)-3-Methyl-2-oxopentanoic acid + H2O (R05070, EC 4.2.1.9). Catalysed by dihydroxy-acid dehydratase: MMINT_14670.
Step 10: (S)-3-Methyl-2-oxopentanoic acid <=> L-Isoleucine. L-Isoleucine + 2-Oxoglutarate <=> (S)-3-Methyl-2-oxopentanoic acid + L-Glutamate (R02199, EC 2.6.1.42). Catalysed by branched-chain amino acid aminotransferase: MMINT_00560, MMINT_14310.

Reaction sequence 2:
Step 1: Methylamine <=> 2-(Methylthio)ethanesulfonate. Methylamine + Coenzyme M <=> Ammonia + 2-(Methylthio)ethanesulfonate (R09998, EC 2.1.1.247, 2.1.1.248). Catalysed by [methyl-Co(III) methylamine-specific corrinoid protein]:coenzyme M methyltransferase: MMINT_09350; methylamine---corrinoid protein Co-methyltransferase: MMINT_08870, MMINT_08950.
Step 2: New starting compound: Dimethylamine <=> 2-(Methylthio)ethanesulfonate. Dimethylamine + Coenzyme M <=> 2-(Methylthio)ethanesulfonate + Methylamine (R09999, EC 2.1.1.247, 2.1.1.249). Catalysed by [methyl-Co(III) methylamine-specific corrinoid protein]:coenzyme M methyltransferase: MMINT_09350; dimethylamine---corrinoid protein Co-methyltransferase: MMINT_09020; dimethylamine corrinoid protein: MMINT_09030.
Step 3: New starting compound: Trimethylamine <=> 2-(Methylthio)ethanesulfonate. Trimethylamine + Coenzyme M <=> 2-(Methylthio)ethanesulfonate + Dimethylamine (R09124, EC 2.1.1.247, 2.1.1.250). Catalysed by [methyl-Co(III) methylamine-specific corrinoid protein]:coenzyme M methyltransferase: MMINT_09350; trimethylamine---corrinoid protein Co-methyltransferase: MMINT_09010; trimethylamine corrinoid protein: MMINT_08880, MMINT_08940, MMINT_09000.
Step 4: 2-(Methylthio)ethanesulfonate + Coenzyme B <=> Methane + Coenzyme M 7-mercaptoheptanoylthreonine-phosphate heterodisulfide. Coenzyme B + 2-(Methylthio)ethanesulfonate <=> Coenzyme M 7-mercaptoheptanoylthreonine-phosphate heterodisulfide + Methane (R04541, EC 2.8.4.1). Catalysed by methyl-coenzyme M reductase alpha subunit: MMINT_15640; methyl-coenzyme M reductase beta subunit: MMINT_15670; methyl-coenzyme M reductase gamma subunit: MMINT_15650.
Step 5: Coenzyme M 7-mercaptoheptanoylthreonine-phosphate heterodisulfide <=> Coenzyme B. Coenzyme B + Coenzyme M + 2 Oxidized ferredoxin <=> Coenzyme M 7-mercaptoheptanoylthreonine-phosphate heterodisulfide + 2 Reduced ferredoxin + 2 H+ (R11931, EC 1.8.7.3). Catalysed by heterodisulfide reductase subunit A2: MMINT_00350, MMINT_04810; heterodisulfide reductase subunit B2: MMINT_03230; heterodisulfide reductase subunit C2: MMINT_03240. Alternatively: Coenzyme M 7-mercaptoheptanoylthreonine-phosphate heterodisulfide + Dihydromethanophenazine <=> Coenzyme B + Coenzyme M + Methanophenazine (R04540, EC 1.8.98.1). Catalysed by heterodisulfide reductase subunit D: MMINT_01020. Alternatively: Coenzyme B + Coenzyme M + 2 Coenzyme F420 + 2 Reduced ferredoxin + 2 H+ <=> Coenzyme M 7-mercaptoheptanoylthreonine-phosphate heterodisulfide + 2 Reduced coenzyme F420 + 2 Oxidized ferredoxin (R11928, EC 1.8.98.4). Catalysed by heterodisulfide reductase subunit A2: MMINT_00350, MMINT_04810; heterodisulfide reductase subunit B2: MMINT_03230; heterodisulfide reductase subunit C2: MMINT_03240. Alternatively: Coenzyme B + Coenzyme M + 2 Reduced ferredoxin + 2 H+ <=> Coenzyme M 7-mercaptoheptanoylthreonine-phosphate heterodisulfide + 2 Oxidized ferredoxin + 2 Hydrogen (R11943, EC 1.8.98.5). Catalysed by heterodisulfide reductase subunit A2: MMINT_00350, MMINT_04810; heterodisulfide reductase subunit B2: MMINT_03230; heterodisulfide reductase subunit C2: MMINT_03240; F420-non-reducing hydrogenase large subunit: MMINT_04840; F420-non-reducing hydrogenase iron-sulfur subunit: MMINT_04820; F420-non-reducing hydrogenase small subunit: MMINT_04830. Alternatively: Coenzyme B + Coenzyme M + 2 Reduced ferredoxin + 2 CO2 + 2 H+ <=> Coenzyme M 7-mercaptoheptanoylthreonine-phosphate heterodisulfide + 2 Oxidized ferredoxin + 2 Formate (R11944, EC 1.8.98.6). Catalysed by heterodisulfide reductase subunit A2: MMINT_00350, MMINT_04810; heterodisulfide reductase subunit B2: MMINT_03230; heterodisulfide reductase subunit C2: MMINT_03240; F420-non-reducing hydrogenase iron-sulfur subunit: MMINT_04820.

Reaction sequence 3:
Step 1: L-Aspartate <=> 4-Phospho-L-aspartate. ATP + L-Aspartate <=> ADP + 4-Phospho-L-aspartate (R00480, EC 2.7.2.4). Catalysed by bifunctional aspartokinase / homoserine dehydrogenase 1: MMINT_02370.
Step 2: 4-Phospho-L-aspartate <=> L-Aspartate 4-semialdehyde. L-Aspartate 4-semialdehyde + Orthophosphate + NADP+ <=> 4-Phospho-L-aspartate + NADPH + H+ (R02291, EC 1.2.1.11). Catalysed by aspartate-semialdehyde dehydrogenase: MMINT_14470.
Step 3: L-Aspartate 4-semialdehyde <=> (2S,4S)-4-Hydroxy-2,3,4,5-tetrahydrodipicolinate. L-Aspartate 4-semialdehyde + Pyruvate <=> (2S,4S)-4-Hydroxy-2,3,4,5-tetrahydrodipicolinate + H2O (R10147, EC 4.3.3.7). Catalysed by 4-hydroxy-tetrahydrodipicolinate synthase: MMINT_02390.
Step 4: (2S,4S)-4-Hydroxy-2,3,4,5-tetrahydrodipicolinate <=> 2,3,4,5-Tetrahydrodipicolinate. 2,3,4,5-Tetrahydrodipicolinate + NAD+ + H2O <=> (2S,4S)-4-Hydroxy-2,3,4,5-tetrahydrodipicolinate + NADH + H+ (R04198, EC 1.17.1.8). Catalysed by 4-hydroxy-tetrahydrodipicolinate reductase: MMINT_02380. Alternatively: 2,3,4,5-Tetrahydrodipicolinate + NADP+ + H2O <=> (2S,4S)-4-Hydroxy-2,3,4,5-tetrahydrodipicolinate + NADPH + H+ (R04199, EC 1.17.1.8). Catalysed by 4-hydroxy-tetrahydrodipicolinate reductase: MMINT_02380.
Step 5: 2,3,4,5-Tetrahydrodipicolinate <=> LL-2,6-Diaminoheptanedioate. LL-2,6-Diaminoheptanedioate + 2-Oxoglutarate <=> 2,3,4,5-Tetrahydrodipicolinate + L-Glutamate + H2O (R07613, EC 2.6.1.83). Catalysed by LL-diaminopimelate aminotransferase: MMINT_02340.
Step 6: LL-2,6-Diaminoheptanedioate <=> meso-2,6-Diaminoheptanedioate (R02735, EC 5.1.1.7). Catalysed by diaminopimelate epimerase: MMINT_02350.
Step 7: meso-2,6-Diaminoheptanedioate <=> L-Lysine. meso-2,6-Diaminoheptanedioate <=> L-Lysine + CO2 (R00451, EC 4.1.1.20). Catalysed by diaminopimelate decarboxylase: MMINT_02360.

Reaction sequence 4 (genes listed for only part of it):
Step 1: Acetyl-CoA <=> Acetoacetyl-CoA. 2 Acetyl-CoA <=> CoA + Acetoacetyl-CoA (R00238, EC 2.3.1.9). Catalysed by acetyl-CoA C-acetyltransferase: MMINT_15350, MMINT_19440.
Step 2: Acetoacetyl-CoA + Acetyl-CoA <=> (S)-3-Hydroxy-3-methylglutaryl-CoA. (S)-3-Hydroxy-3-methylglutaryl-CoA + CoA <=> Acetyl-CoA + H2O + Acetoacetyl-CoA (R01978, EC 2.3.3.10). Catalysed by hydroxymethylglutaryl-CoA synthase: MMINT_15360.
Step 3: (S)-3-Hydroxy-3-methylglutaryl-CoA <=> (R)-Mevalonate. (R)-Mevalonate + CoA + 2 NADP+ <=> (S)-3-Hydroxy-3-methylglutaryl-CoA + 2 NADPH + 2 H+ (R02082, EC 1.1.1.34). Catalysed by hydroxymethylglutaryl-CoA reductase (NADPH): MMINT_08450.
Step 4: (R)-Mevalonate <=> (R)-5-Phosphomevalonate. ATP + (R)-Mevalonate <=> ADP + (R)-5-Phosphomevalonate (R02245, EC 2.7.1.36). Catalysed by mevalonate kinase: MMINT_13160.
Step 5: (R)-5-Phosphomevalonate <=> trans-Anhydromevalonate 5-phosphate. (R)-5-Phosphomevalonate <=> trans-Anhydromevalonate 5-phosphate + H2O (R12894, EC 4.2.1.182). Catalysed by phosphomecalonate degydratase small subunit: MMINT_07320; phosphomecalonate degydratase large subunit: MMINT_07310.
Step 6: trans-Anhydromevalonate 5-phosphate <=> Isopentenyl phosphate. trans-Anhydromevalonate 5-phosphate <=> Isopentenyl phosphate + CO2 (R12895, EC 4.1.1.126). Catalysed by flavin prenyltransferase: MMINT_11460; anhydromevalonate phosphate decarboxylase: MMINT_12400.
Step 7: From the product of step 3: (R)-Mevalonate <=> (R)-Mevalonate 3-phosphate. Reaction R10779. No gene is listed for this step.
Step 8: (R)-Mevalonate 3-phosphate <=> (R)-Mevalonate 3,5-bisphosphate. Reaction R10780. No gene is listed for this step.
Step 9: (R)-Mevalonate 3,5-bisphosphate <=> Isopentenyl phosphate. Reaction R10781. No gene is listed for this step.
Step 10: Isopentenyl phosphate <=> Isopentenyl diphosphate. ATP + Isopentenyl phosphate <=> ADP + Isopentenyl diphosphate (R10093, EC 2.7.4.26). Catalysed by isopentenyl phosphate kinase: MMINT_05450.
Step 11: Isopentenyl diphosphate <=> Dimethylallyl diphosphate (R01123, EC 5.3.3.2). Catalysed by isopentenyl-diphosphate Delta-isomerase: MMINT_05440.

Reaction sequence 5:
Step 1: L-Glutamate <=> N-Acetyl-L-glutamate. Acetyl-CoA + L-Glutamate <=> CoA + N-Acetyl-L-glutamate (R00259, EC 2.3.1.1). Catalysed by glutamate N-acetyltransferase / amino-acid N-acetyltransferase: MMINT_07650.
Step 2: N-Acetyl-L-glutamate <=> N-Acetyl-L-glutamate 5-phosphate. ATP + N-Acetyl-L-glutamate <=> ADP + N-Acetyl-L-glutamate 5-phosphate (R02649, EC 2.7.2.8). Catalysed by acetylglutamate kinase: MMINT_07660.
Step 3: N-Acetyl-L-glutamate 5-phosphate <=> N-Acetyl-L-glutamate 5-semialdehyde. N-Acetyl-L-glutamate 5-semialdehyde + Orthophosphate + NADP+ <=> N-Acetyl-L-glutamate 5-phosphate + NADPH + H+ (R03443, EC 1.2.1.38). Catalysed by N-acetyl-gamma-glutamyl-phosphate reductase: argC (MMINT_07640).
Step 4: N-Acetyl-L-glutamate 5-semialdehyde <=> N-Acetylornithine. N-Acetylornithine + 2-Oxoglutarate <=> N-Acetyl-L-glutamate 5-semialdehyde + L-Glutamate (R02283, EC 2.6.1.11). Catalysed by acetylornithine/N-succinyldiaminopimelate aminotransferase: MMINT_07670.
Step 5: N-Acetylornithine <=> L-Ornithine. N-Acetylornithine + H2O <=> Acetate + L-Ornithine (R00669, EC 3.5.1.16). Catalysed by acetylornithine deacetylase: MMINT_17900. Alternatively: N-Acetylornithine + L-Glutamate <=> L-Ornithine + N-Acetyl-L-glutamate (R02282, EC 2.3.1.35). Catalysed by glutamate N-acetyltransferase / amino-acid N-acetyltransferase: MMINT_07650.

Reaction sequence 6:
Step 1: L-Glutamine <=> Carbamoyl phosphate. 2 ATP + L-Glutamine + HCO3- + H2O <=> 2 ADP + Orthophosphate + L-Glutamate + Carbamoyl phosphate (R00575, EC 6.3.5.5). Catalysed by carbamoyl-phosphate synthase large subunit: MMINT_06210; carbamoyl-phosphate synthase small subunit: MMINT_06200.
Step 2: Carbamoyl phosphate <=> N-Carbamoyl-L-aspartate. Carbamoyl phosphate + L-Aspartate <=> Orthophosphate + N-Carbamoyl-L-aspartate (R01397, EC 2.1.3.2). Catalysed by aspartate carbamoyltransferase catalytic subunit: MMINT_05510; aspartate carbamoyltransferase regulatory subunit: MMINT_05500.
Step 3: N-Carbamoyl-L-aspartate <=> (S)-Dihydroorotate. (S)-Dihydroorotate + H2O <=> N-Carbamoyl-L-aspartate (R01993, EC 3.5.2.3). Catalysed by dihydroorotase: MMINT_03400.
Step 4: (S)-Dihydroorotate <=> Orotate. (S)-Dihydroorotate + NAD+ <=> Orotate + H+ + NADH (R01869, EC 1.3.1.14). Catalysed by dihydroorotate dehydrogenase electron transfer subunit: MMINT_08580; dihydroorotate dehydrogenase (NAD+) catalytic subunit: MMINT_08570.
Step 5: Orotate + 5-Phospho-alpha-D-ribose 1-diphosphate <=> Orotidine 5'-phosphate. Orotidine 5'-phosphate + Diphosphate <=> Orotate + 5-Phospho-alpha-D-ribose 1-diphosphate (R01870, EC 2.4.2.10). Catalysed by orotate phosphoribosyltransferase: MMINT_01930.
Step 6: Orotidine 5'-phosphate <=> UMP. Orotidine 5'-phosphate <=> UMP + CO2 (R00965, EC 4.1.1.23). Catalysed by orotidine-5'-phosphate decarboxylase: MMINT_19560.

Reaction sequence 7:
Step 1: L-Aspartate <=> 4-Phospho-L-aspartate. Reaction R00480 (MMINT_02370), as in step 1 of reaction sequence 3.
Step 2: 4-Phospho-L-aspartate <=> L-Aspartate 4-semialdehyde. Reaction R02291 (MMINT_14470), as in step 2 of reaction sequence 3.
Step 3: L-Aspartate 4-semialdehyde <=> L-Homoserine. L-Homoserine + NAD+ <=> L-Aspartate 4-semialdehyde + NADH + H+ (R01773, EC 1.1.1.3). Catalysed by homoserine dehydrogenase: MMINT_05010; bifunctional aspartokinase / homoserine dehydrogenase 1: MMINT_02370. Alternatively: L-Homoserine + NADP+ <=> L-Aspartate 4-semialdehyde + NADPH + H+ (R01775, EC 1.1.1.3). Catalysed by homoserine dehydrogenase: MMINT_05010; bifunctional aspartokinase / homoserine dehydrogenase 1: MMINT_02370.
Step 4: L-Homoserine <=> O-Phospho-L-homoserine. ATP + L-Homoserine <=> ADP + O-Phospho-L-homoserine (R01771, EC 2.7.1.39). Catalysed by homoserine kinase: MMINT_15310.
Step 5: O-Phospho-L-homoserine <=> L-Threonine. O-Phospho-L-homoserine + H2O <=> L-Threonine + Orthophosphate (R01466, EC 4.2.3.1). Catalysed by threonine synthase: MMINT_15300.

Reaction sequence 8 (genes listed for only part of it):
Step 1: Uridine <=> alpha-D-Ribose 1-phosphate. Reaction R01876. No gene is listed for this step.
Step 2: New starting compound: Guanosine <=> alpha-D-Ribose 1-phosphate. Reaction R02147. No gene is listed for this step.
Step 3: alpha-D-Ribose 1-phosphate <=> D-Ribose 1,5-bisphosphate. Reaction R11535 or R13089. No gene is listed for this step.
Step 4: New starting compound: AMP <=> D-Ribose 1,5-bisphosphate. AMP + Orthophosphate <=> Adenine + D-Ribose 1,5-bisphosphate (R10836, EC 2.4.2.57). Catalysed by AMP phosphorylase: MMINT_17690.
Step 5: New starting compound: CMP <=> D-Ribose 1,5-bisphosphate. CMP + Orthophosphate <=> Cytosine + D-Ribose 1,5-bisphosphate (R10837, EC 2.4.2.57). Catalysed by AMP phosphorylase: MMINT_17690.
Step 6: New starting compound: UMP <=> D-Ribose 1,5-bisphosphate. UMP + Orthophosphate <=> Uracil + D-Ribose 1,5-bisphosphate (R10838, EC 2.4.2.57). Catalysed by AMP phosphorylase: MMINT_17690.
Step 7: D-Ribose 1,5-bisphosphate <=> D-Ribulose 1,5-bisphosphate (R10555, EC 5.3.1.29). Catalysed by ribose 1,5-bisphosphate isomerase: MMINT_06510, MMINT_17710.
Step 8: D-Ribulose 1,5-bisphosphate <=> 3-Phospho-D-glycerate. D-Ribulose 1,5-bisphosphate + Oxygen <=> 3-Phospho-D-glycerate + 2-Phosphoglycolate (R03140, EC 4.1.1.39). Catalysed by ribulose-bisphosphate carboxylase large chain: MMINT_17700.
Step 9: From the product of step 7: D-Ribulose 1,5-bisphosphate <=> D-Ribulose 1-phosphate. Reaction R13090. No gene is listed for this step.
Step 10: D-Ribulose 1-phosphate <=> Glycerone phosphate. D-Ribulose 1-phosphate <=> Glycerone phosphate + Glycolaldehyde (R12696, EC 4.1.2.17). Catalysed by L-fuculose-phosphate aldolase: MMINT_16520.

Reaction sequence 9:
Step 1: UMP <=> UDP. ATP + UMP <=> ADP + UDP (R00158, EC 2.7.4.22). Catalysed by uridylate kinase: MMINT_02860.
Step 2: UDP <=> UTP. ATP + UDP <=> ADP + UTP (R00156, EC 2.7.4.6). Catalysed by nucleoside-diphosphate kinase: MMINT_19180.
Step 3: UTP <=> CTP. ATP + UTP + Ammonia <=> ADP + Orthophosphate + CTP (R00571, EC 6.3.4.2). Catalysed by CTP synthase: pyrG (MMINT_14830). Alternatively: ATP + UTP + L-Glutamine + H2O <=> ADP + Orthophosphate + CTP + L-Glutamate (R00573, EC 6.3.4.2). Catalysed by CTP synthase: pyrG.
Step 4: CTP <=> CDP. ATP + CDP <=> ADP + CTP (R00570, EC 2.7.4.6). Catalysed by nucleoside-diphosphate kinase: MMINT_19180.

Reaction sequence 10:
Step 1: Oxaloacetate + Acetyl-CoA <=> Citrate. Citrate + CoA <=> Acetyl-CoA + H2O + Oxaloacetate (R00351, EC 2.3.3.1, 2.3.3.5). Catalysed by citrate synthase: MMINT_18640.
Step 2: Citrate <=> Isocitrate. Citrate <=> cis-Aconitate + H2O (R01325, EC 4.2.1.3). Catalysed by aconitate hydratase: MMINT_07370. Then: Isocitrate <=> cis-Aconitate + H2O (R01900, EC 4.2.1.3). Catalysed by aconitate hydratase: MMINT_07370. Alternatively: Citrate <=> Isocitrate (R01324, EC 4.2.1.3). Catalysed by aconitate hydratase: MMINT_07370.
Step 3: Isocitrate <=> 2-Oxoglutarate. Isocitrate + NAD+ <=> 2-Oxoglutarate + CO2 + NADH + H+ (R00709, EC 1.1.1.41). Catalysed by isocitrate dehydrogenase (NAD+): MMINT_05170.

Reaction sequence 11:
Step 1: D-Fructose 6-phosphate + D-Glyceraldehyde 3-phosphate <=> D-Erythrose 4-phosphate + D-Xylulose 5-phosphate (R01067, EC 2.2.1.1). Catalysed by transketolase: MMINT_17770, MMINT_17780.
Step 2: D-Erythrose 4-phosphate + D-Fructose 6-phosphate <=> Sedoheptulose 7-phosphate + D-Glyceraldehyde 3-phosphate. Sedoheptulose 7-phosphate + D-Glyceraldehyde 3-phosphate <=> D-Erythrose 4-phosphate + D-Fructose 6-phosphate (R08575, EC 2.2.1.2). Catalysed by transaldolase: MMINT_17760.
Step 3: Sedoheptulose 7-phosphate + D-Glyceraldehyde 3-phosphate <=> D-Ribose 5-phosphate + D-Xylulose 5-phosphate (R01641, EC 2.2.1.1). Catalysed by transketolase: MMINT_17770, MMINT_17780.
Step 4: D-Xylulose 5-phosphate <=> D-Ribulose 5-phosphate. D-Ribulose 5-phosphate <=> D-Xylulose 5-phosphate (R01529, EC 5.1.3.1). Catalysed by ribulose-phosphate 3-epimerase: MMINT_07420.
Step 5: D-Ribulose 5-phosphate <=> D-Ribose 5-phosphate. D-Ribose 5-phosphate <=> D-Ribulose 5-phosphate (R01056, EC 5.3.1.6). Catalysed by ribose 5-phosphate isomerase A: MMINT_05570.

Reaction sequence 12:
Step 1: IMP <=> N6-(1,2-Dicarboxyethyl)-AMP. GTP + IMP + L-Aspartate <=> GDP + Orthophosphate + N6-(1,2-Dicarboxyethyl)-AMP (R01135, EC 6.3.4.4). Catalysed by adenylosuccinate synthase: MMINT_12290.
Step 2: N6-(1,2-Dicarboxyethyl)-AMP <=> AMP. N6-(1,2-Dicarboxyethyl)-AMP <=> Fumarate + AMP (R01083, EC 4.3.2.2). Catalysed by adenylosuccinate lyase: MMINT_10940.
Step 3: AMP <=> ADP. ATP + AMP <=> 2 ADP (R00127, EC 2.7.4.3). Catalysed by adenylate kinase: MMINT_02950; adenylate kinase: MMINT_19030.
Step 4: ADP <=> ATP. ATP + NDP <=> ADP + Nucleoside triphosphate (R00331, EC 2.7.4.6). Catalysed by nucleoside-diphosphate kinase: MMINT_19180.

Reaction sequence 13:
Step 1: Tetrahydrofolate <=> 5,10-Methylenetetrahydrofolate. 5,10-Methylenetetrahydrofolate + Glycine + H2O <=> Tetrahydrofolate + L-Serine (R00945, EC 2.1.2.1). Catalysed by glycine hydroxymethyltransferase: glyA (MMINT_07960).
Step 2: 5,10-Methylenetetrahydrofolate <=> 5,10-Methenyltetrahydrofolate. 5,10-Methylenetetrahydrofolate + NADP+ <=> 5,10-Methenyltetrahydrofolate + NADPH (R01220, EC 1.5.1.5). Catalysed by methylenetetrahydrofolate dehydrogenase (NADP+) / methenyltetrahydrofolate cyclohydrolase: MMINT_16400.
Step 3: 5,10-Methenyltetrahydrofolate <=> 10-Formyltetrahydrofolate. 5,10-Methenyltetrahydrofolate + H2O <=> 10-Formyltetrahydrofolate + H+ (R01655, EC 3.5.4.9). Catalysed by methylenetetrahydrofolate dehydrogenase (NADP+) / methenyltetrahydrofolate cyclohydrolase: MMINT_16400.
Step 4: 10-Formyltetrahydrofolate <=> Tetrahydrofolate. Tetrahydrofolate + Formate + ATP <=> ADP + Orthophosphate + 10-Formyltetrahydrofolate (R00943, EC 6.3.4.3). Catalysed by formate--tetrahydrofolate ligase: MMINT_00330.

Reaction sequence 14:
Step 1: 3-Methyl-2-oxobutanoic acid + Acetyl-CoA <=> alpha-Isopropylmalate. alpha-Isopropylmalate + CoA <=> Acetyl-CoA + 3-Methyl-2-oxobutanoic acid + H2O (R01213, EC 2.3.3.13). Catalysed by 2-isopropylmalate synthase: MMINT_05020, MMINT_13330.
Step 2: alpha-Isopropylmalate => (2R,3S)-3-Isopropylmalate. alpha-Isopropylmalate <=> 2-Isopropylmaleate + H2O (R03968, EC 4.2.1.33). Catalysed by 3-isopropylmalate/(R)-2-methylmalate dehydratase large subunit: MMINT_13340; 3-isopropylmalate/(R)-2-methylmalate dehydratase small subunit: MMINT_13350. Then: (2R,3S)-3-Isopropylmalate <=> 2-Isopropylmaleate + H2O (R04001, EC 4.2.1.33). Catalysed by 3-isopropylmalate/(R)-2-methylmalate dehydratase large subunit: MMINT_13340; 3-isopropylmalate/(R)-2-methylmalate dehydratase small subunit: MMINT_13350.
Step 3: (2R,3S)-3-Isopropylmalate <=> 4-Methyl-2-oxopentanoate. (2R,3S)-3-Isopropylmalate + NAD+ <=> (2S)-2-Isopropyl-3-oxosuccinate + NADH + H+ (R04426, EC 1.1.1.85). Catalysed by 3-isopropylmalate dehydrogenase: MMINT_13360. Then: 4-Methyl-2-oxopentanoate + CO2 <=> (2S)-2-Isopropyl-3-oxosuccinate (R01652). Non-enzymatic.

Reaction sequence 15:
Step 1: D-Fructose 6-phosphate <=> D-Glucosamine 6-phosphate. L-Glutamine + D-Fructose 6-phosphate <=> L-Glutamate + D-Glucosamine 6-phosphate (R00768, EC 2.6.1.16). Catalysed by glutamine---fructose-6-phosphate transaminase (isomerizing): MMINT_04180.
Step 2: D-Glucosamine 6-phosphate <=> alpha-D-Glucosamine 1-phosphate. alpha-D-Glucosamine 1-phosphate <=> D-Glucosamine 6-phosphate (R02060, EC 5.4.2.10). Catalysed by phosphoglucosamine mutase: MMINT_02660.
Step 3: alpha-D-Glucosamine 1-phosphate <=> N-Acetyl-alpha-D-glucosamine 1-phosphate. Acetyl-CoA + alpha-D-Glucosamine 1-phosphate <=> CoA + N-Acetyl-alpha-D-glucosamine 1-phosphate (R05332, EC 2.3.1.157). Catalysed by UDP-N-acetylglucosamine diphosphorylase / glucose-1-phosphate thymidylyltransferase / UDP-N-acetylgalactosamine diphosphorylase / glucosamine-1-phosphate N-acetyltransferase / galactosamine-1-phosphate N-acetyltransferase: MMINT_02670.
Step 4: N-Acetyl-alpha-D-glucosamine 1-phosphate <=> UDP-N-acetyl-alpha-D-glucosamine. UTP + N-Acetyl-alpha-D-glucosamine 1-phosphate <=> Diphosphate + UDP-N-acetyl-alpha-D-glucosamine (R00416, EC 2.7.7.23). Catalysed by UDP-N-acetylglucosamine diphosphorylase / glucose-1-phosphate thymidylyltransferase / UDP-N-acetylgalactosamine diphosphorylase / glucosamine-1-phosphate N-acetyltransferase / galactosamine-1-phosphate N-acetyltransferase: MMINT_02670.

Reaction sequence 16:
Step 1: 5-(2-Hydroxyethyl)-4-methylthiazole <=> 4-Methyl-5-(2-phosphooxyethyl)thiazole. ATP + 5-(2-Hydroxyethyl)-4-methylthiazole <=> ADP + 4-Methyl-5-(2-phosphooxyethyl)thiazole (R04448, EC 2.7.1.50). Catalysed by hydroxyethylthiazole kinase: MMINT_12510, MMINT_17420.
Step 2: New starting compound: 4-Amino-5-hydroxymethyl-2-methylpyrimidine <=> 4-Amino-2-methyl-5-(phosphooxymethyl)pyrimidine. ATP + 4-Amino-5-hydroxymethyl-2-methylpyrimidine <=> ADP + 4-Amino-2-methyl-5-(phosphooxymethyl)pyrimidine (R03471, EC 2.7.1.49). Catalysed by hydroxymethylpyrimidine kinase / phosphomethylpyrimidine kinase / thiamine-phosphate diphosphorylase: MMINT_13690.
Step 3: 4-Amino-2-methyl-5-(phosphooxymethyl)pyrimidine <=> 4-Amino-5-hydroxymethyl-2-methylpyrimidine diphosphate. ATP + 4-Amino-2-methyl-5-(phosphooxymethyl)pyrimidine <=> ADP + 4-Amino-5-hydroxymethyl-2-methylpyrimidine diphosphate (R04509, EC 2.7.4.7). Catalysed by hydroxymethylpyrimidine kinase / phosphomethylpyrimidine kinase / thiamine-phosphate diphosphorylase: MMINT_13690.
Step 4: 4-Amino-5-hydroxymethyl-2-methylpyrimidine diphosphate + 4-Methyl-5-(2-phosphooxyethyl)thiazole <=> Thiamin monophosphate. 4-Amino-5-hydroxymethyl-2-methylpyrimidine diphosphate + 4-Methyl-5-(2-phosphooxyethyl)thiazole <=> Diphosphate + Thiamin monophosphate (R03223, EC 2.5.1.3). Catalysed by thiamine-phosphate pyrophosphorylase: MMINT_12500, MMINT_17430; hydroxymethylpyrimidine kinase / phosphomethylpyrimidine kinase / thiamine-phosphate diphosphorylase: MMINT_13690.

Reaction sequence 17:
Step 1: Dimethylallyl diphosphate + Isopentenyl diphosphate <=> Geranyl diphosphate. Dimethylallyl diphosphate + Isopentenyl diphosphate <=> Diphosphate + Geranyl diphosphate (R01658, EC 2.5.1.1). Catalysed by geranylgeranyl diphosphate synthase, type I: MMINT_05430.
Step 2: Geranyl diphosphate + Isopentenyl diphosphate <=> trans,trans-Farnesyl diphosphate. Geranyl diphosphate + Isopentenyl diphosphate <=> Diphosphate + trans,trans-Farnesyl diphosphate (R02003, EC 2.5.1.10). Catalysed by geranylgeranyl diphosphate synthase, type I: MMINT_05430.
Step 3: trans,trans-Farnesyl diphosphate + Isopentenyl diphosphate <=> Geranylgeranyl diphosphate. trans,trans-Farnesyl diphosphate + Isopentenyl diphosphate <=> Diphosphate + Geranylgeranyl diphosphate (R02061, EC 2.5.1.29). Catalysed by geranylgeranyl diphosphate synthase, type I: MMINT_05430.

Reaction sequence 18:
Step 1: L-Glutamate <=> L-Glutamyl 5-phosphate. ATP + L-Glutamate <=> ADP + L-Glutamyl 5-phosphate (R00239, EC 2.7.2.11). Catalysed by glutamate 5-kinase: MMINT_03590.
Step 2: L-Glutamyl 5-phosphate <=> L-Glutamate 5-semialdehyde. L-Glutamate 5-semialdehyde + Orthophosphate + NADP+ <=> L-Glutamyl 5-phosphate + NADPH + H+ (R03313, EC 1.2.1.41). Catalysed by glutamate-5-semialdehyde dehydrogenase: proA (MMINT_03600).
Step 3: L-Glutamate 5-semialdehyde <=> (S)-1-Pyrroline-5-carboxylate. L-Glutamate 5-semialdehyde <=> (S)-1-Pyrroline-5-carboxylate + H2O (R03314). Non-enzymatic.
Step 4: (S)-1-Pyrroline-5-carboxylate <=> L-Proline. L-Proline + NADP+ <=> (S)-1-Pyrroline-5-carboxylate + NADPH + H+ (R01251, EC 1.5.1.2). Catalysed by pyrroline-5-carboxylate reductase: MMINT_01980.

Reaction sequence 19:
Step 1: D-Fructose 6-phosphate <=> D-arabino-Hex-3-ulose 6-phosphate. D-arabino-Hex-3-ulose 6-phosphate <=> D-Fructose 6-phosphate (R05339, EC 5.3.1.27). Catalysed by 6-phospho-3-hexuloisomerase: MMINT_16580; 3-hexulose-6-phosphate synthase / 6-phospho-3-hexuloisomerase: MMINT_19420.
Step 2: D-arabino-Hex-3-ulose 6-phosphate <=> D-Ribulose 5-phosphate. D-Ribulose 5-phosphate + Formaldehyde <=> D-arabino-Hex-3-ulose 6-phosphate (R05338, EC 4.1.2.43). Catalysed by 3-hexulose-6-phosphate synthase / 6-phospho-3-hexuloisomerase: MMINT_19420.
Step 3: D-Ribulose 5-phosphate <=> D-Ribose 5-phosphate. Reaction R01056 (MMINT_05570), as in step 5 of reaction sequence 11.

Reaction sequence 20:
Step 1: Carbamoyl phosphate + L-Ornithine <=> L-Citrulline. Carbamoyl phosphate + L-Ornithine <=> Orthophosphate + L-Citrulline (R01398, EC 2.1.3.3). Catalysed by ornithine carbamoyltransferase: MMINT_15810.
Step 2: L-Citrulline + L-Aspartate <=> N-(L-Arginino)succinate. ATP + L-Citrulline + L-Aspartate <=> AMP + Diphosphate + N-(L-Arginino)succinate (R01954, EC 6.3.4.5). Catalysed by argininosuccinate synthase: MMINT_07630.
Step 3: N-(L-Arginino)succinate <=> L-Arginine + Fumarate. N-(L-Arginino)succinate <=> Fumarate + L-Arginine (R01086, EC 4.3.2.1). Catalysed by argininosuccinate lyase: MMINT_07620.

Reaction sequence 21:
Step 1: D-Fructose 6-phosphate <=> D-Mannose 6-phosphate. D-Mannose 6-phosphate <=> D-Fructose 6-phosphate (R00772, EC 5.3.1.8). Catalysed by glucose/mannose-6-phosphate isomerase: MMINT_07950.
Step 2: D-Mannose 6-phosphate <=> D-Mannose 1-phosphate (R01818, EC 5.4.2.8). Catalysed by phosphomannomutase / phosphoglucomutase: MMINT_16490.
Step 3: D-Mannose 1-phosphate <=> GDP-mannose. GTP + D-Mannose 1-phosphate <=> Diphosphate + GDP-mannose (R00885, EC 2.7.7.13). Catalysed by mannose-1-phosphate guanylyltransferase: MMINT_00480, MMINT_16470.

This pathway is Metabolic pathways - Candidatus Methanomassiliicoccus intestinalis Issoire-Mx1.
KEGG pathway mer01100
Class: Pathway map
